One subsystem of sf301 (PaulineGHG/aucomana), a genome-scale metabolic model of an organism or community that the file does not name: 3 reactions and 2 genes.

1. cystathionine beta-lyase; maltose regulon modulator
   L-cysteine -> hydrogen sulfide + 2-aminoprop-2-enoate  (cytosol)
   Genes: (SF3754) or (SF1647)

2. RXN-15124
   2-aminoprop-2-enoate -> 2-iminopropanoate  (cytosol)

3. RXN-15127
   2-iminopropanoate + H2O -> pyruvate + ammonium  (cytosol)

Subsystem: L-cysteine degradation II